De Novo Triacylglycerol Biosynthesis TG(14:0/20:5(5Z,8Z,11Z,14Z,17Z)/20:3(8Z,11Z,14Z)) (SMP0032504, PW033404)

Organism: Homo sapiens
Category: Metabolite Pathway / Metabolic

Description
A triglyceride (TG, triacylglycerol, TAG, or triacylglyceride) is an ester derived from glycerol and three fatty acids. Triglycerides are the main constituents of body fat in humans and other animals, as well as vegetable fat. They are also present in the blood to enable the bidirectional transference of adipose fat and blood glucose from the liver, and are a major component of human skin oils. (Wikipedia) De novo biosynthesis of triglycerides is also known as the phosphatidic acid pathway, and it is mainly associated with the liver and adipose tissue. All membrane-localized enzymes are coloured dark green in the image. First, dihydroxyacetone phosphate (or glycerone phosphate) from glycolysis is used by the cytosolic enzyme glycerol-3-phosphate dehydrogenase [NAD(+)] to synthesize sn-glycerol 3-phosphate. Second, the mitochondrial outer membrane enzyme glycerol-3-phosphate acyltransferase esterifies an acyl-group to the sn-1 position of sn-glycerol 3-phosphate to form 1-acyl-sn-glycerol 3-phosphate (lysophosphatidic acid or LPA). The next three steps are localized to the endoplasmic reticulum membrane. The enzyme 1-acyl-sn-glycerol-3-phosphate acyltransferase converts LPA into phosphatidic acid (1,2-diacyl-sn-glycerol 3-phosphate) by esterifying an acyl-group to the sn-2 position of the glycerol backbone. Next, magnesium-dependent phosphatidate phosphatase catalyzes the conversion of phosphatidic acid into diacylglycerol. Last, the enzyme diacylglycerol O-acyltransferase synthesizes triacylglycerol from diacylglycerol and a fatty acyl-CoA.

Reactions
1. NADH + Dihydroxyacetone phosphate + Hydrogen Ion => NAD + Glycerol 3-phosphate; enzyme: Glycerol-3-phosphate dehydrogenase [NAD(+)], cytoplasmic (GPD1)
2. Tetradecanoyl-CoA + Glycerol 3-phosphate => Coenzyme A + LPA(14:0/0:0); enzyme: Glycerol-3-phosphate acyltransferase 1, mitochondrial (GPAM)
3. Eicosapentaenoyl-CoA + LPA(14:0/0:0) => Coenzyme A + PA(14:0/20:5(5Z,8Z,11Z,14Z,17Z)); enzyme: 1-acyl-sn-glycerol-3-phosphate acyltransferase alpha (AGPAT1)
4. Water + PA(14:0/20:5(5Z,8Z,11Z,14Z,17Z)) => DG(14:0/20:5(5Z,8Z,11Z,14Z,17Z)/0:0) + Phosphate; enzyme: Phosphatidate phosphatase LPIN1 (LPIN1)
5. DG(14:0/20:5(5Z,8Z,11Z,14Z,17Z)/0:0) + Dihomo-gamma-Linolenoyl-CoA => Coenzyme A + TG(14:0/20:5(5Z,8Z,11Z,14Z,17Z)/20:3(8Z,11Z,14Z)); enzyme: Diacylglycerol O-acyltransferase 1 (DGAT1)

Linked pathways
Glycolysis via Dihydroxyacetone phosphate

Proteins
Glycerol-3-phosphate acyltransferase 1, mitochondrial (GPAM, Q9HCL2); Glycerol-3-phosphate dehydrogenase [NAD(+)], cytoplasmic (GPD1, P21695); 1-acyl-sn-glycerol-3-phosphate acyltransferase alpha (AGPAT1, Q99943); Diacylglycerol O-acyltransferase 1 (DGAT1, O75907); Phosphatidate phosphatase LPIN1 (LPIN1, Q14693)

Metabolites
Coenzyme A; DG(14:0/20:5(5Z,8Z,11Z,14Z,17Z)/0:0); Dihomo-gamma-Linolenoyl-CoA; Dihydroxyacetone phosphate; Eicosapentaenoyl-CoA; Glycerol 3-phosphate; Hydrogen Ion; LPA(14:0/0:0); NAD; NADH; PA(14:0/20:5(5Z,8Z,11Z,14Z,17Z)); Phosphate; TG(14:0/20:5(5Z,8Z,11Z,14Z,17Z)/20:3(8Z,11Z,14Z)); Tetradecanoyl-CoA; Water

References
PMID 18238778, PMID 21873652, PMID 16214399, PMID 8944226, PMID 24549054, PMID 7772607, PMID 14702039, PMID 17974005